The Consensus Genome-Scale Metabolic Model of Yeast (hongzhonglu/digital_cell_course): Transport [c, er]
Organism: Saccharomyces cerevisiae S288C
27 reactions and 3 genes.

reaction | equation | compartment | EC | gene rule | PMID
r_1562: 1D-myo-inositol 1-phosphate transport | 1D-myo-inositol 1-phosphate [endoplasmic reticulum] ⇌ 1D-myo-inositol 1-phosphate [cytoplasm] | several | - | - | -
r_1645: ADP transport | ADP [cytoplasm] ⇌ ADP [endoplasmic reticulum] | several | - | - | -
r_1661: ATP transport | ATP [cytoplasm] ⇌ ATP [endoplasmic reticulum] | several | - | - | -
r_1691: CO2 transport | CO2 [cytoplasm] ⇌ CO2 [endoplasmic reticulum] | several | - | - | -
r_1698: coenzyme A transport | CoA [cytoplasm] ⇌ CoA [endoplasmic reticulum] | several | - | - | -
r_1748: dolichol phosphate transport | dolichyl phosphate [cytoplasm] ⇌ dolichyl phosphate [endoplasmic reticulum] | several | - | - | -
r_1754: ergosta-5,6,22,24,(28)-tetraen-3beta-ol transport | ergosta-5,7,22,24(28)-tetraen-3beta-ol [cytoplasm] ⇌ ergosta-5,7,22,24(28)-tetraen-3beta-ol [endoplasmic reticulum] | several | - | - | -
r_1758: ergosterol transport | ergosterol [endoplasmic reticulum] ⇌ ergosterol [cytoplasm] | several | - | - | -
r_1825: H+ diffusion | H+ [cytoplasm] ⇌ H+ [endoplasmic reticulum] | several | - | - | -
r_1833: hexacosanoyl-CoA transport | hexacosanoyl-CoA [cytoplasm] ⇌ hexacosanoyl-CoA [endoplasmic reticulum] | several | - | - | -
r_1932: mannan transport | mannan [cytoplasm] ⇌ mannan [endoplasmic reticulum] | several | - | - | -
r_1963: NADP(+) transport | NADP(+) [cytoplasm] ⇌ NADP(+) [endoplasmic reticulum] | several | - | - | -
r_1964: NADPH transport | NADPH [cytoplasm] ⇌ NADPH [endoplasmic reticulum] | several | - | - | -
r_1977: O2 transport | oxygen [cytoplasm] ⇌ oxygen [endoplasmic reticulum] | several | - | - | -
r_1995: palmitoyl-CoA transport | palmitoyl-CoA [cytoplasm] ⇌ palmitoyl-CoA [endoplasmic reticulum] | several | - | - | -
r_2053: squalene transport | squalene [cytoplasm] ⇌ squalene [endoplasmic reticulum] | several | - | - | -
r_2054: squalene-2,3-epoxide transport | (S)-2,3-epoxysqualene [endoplasmic reticulum] ⇌ (S)-2,3-epoxysqualene [cytoplasm] | several | - | - | -
r_2063: tetracosanoyl-CoA transport | tetracosanoyl-CoA [cytoplasm] ⇌ tetracosanoyl-CoA [endoplasmic reticulum] | several | - | - | -
r_2094: water diffusion | H2O [cytoplasm] ⇌ H2O [endoplasmic reticulum] | several | - | AQY2 or AQY1 | -
r_4055: long-chain base transport | long-chain base backbone [endoplasmic reticulum] → long-chain base backbone [cytoplasm] | several | - | - | -
r_4056: long-chain base phosphate transport | long-chain base phosphate backbone [endoplasmic reticulum] → long-chain base phosphate backbone [cytoplasm] | several | - | - | -
r_4181: Manganese-transporting ATPase 1 (EC 3.6.3.-) | ATP [cytoplasm] + H2O [cytoplasm] + Mn(2+) [cytoplasm] ⇌ ADP [cytoplasm] + H+ [cytoplasm] + phosphate [cytoplasm] + Mn(2+) [endoplasmic reticulum] | several | 3.6.3.- | SPF1 | -
r_4602: acetate transport | acetate [cytoplasm] ⇌ acetate [endoplasmic reticulum] | several | - | - | -
r_4606: O-phosphoethanolamine transport | H+ [cytoplasm] + O-phosphoethanolamine [cytoplasm] ⇌ H+ [endoplasmic reticulum] + O-phosphoethanolamine [endoplasmic reticulum] | several | - | - | -
r_4616: UMP transport | UMP [cytoplasm] ⇌ UMP [endoplasmic reticulum] | several | - | - | -
r_4618: glutathione transport | glutathione [cytoplasm] ⇌ glutathione [endoplasmic reticulum] | several | - | - | -
r_4627: UDP-D-glucose transport | UDP-D-glucose [cytoplasm] ⇌ UDP-D-glucose [endoplasmic reticulum] | several | - | - | -